Beta-alanine metabolism in Escherichia coli KTE21
Subsystem of AGORA2 Escherichia coli KTE21, a genome-scale metabolic model of Escherichia coli KTE21, version 2.01. It holds 8 reactions and 18 genes.

1. Aminobutyraldehyde Dehydrogenase (ABUTD), EC 1.2.1.-, 1.2.1.19, 1.2.1.3
   4-Aminobutanal + Water + Nicotinamide adenine dinucleotide → 4-Aminobutanoate + 2 proton + Nicotinamide adenine dinucleotide - reduced  (cytosol)
   Genes: (WP_001521595.1 or WP_000115969.1 or WP_000153502.1 or WP_001075662.1) or WE9_RS00850 or (WP_001289165.1 or WP_000799956.1 or WE9_RS13910) or WE9_RS00980
   Rhea 19108; KEGG R02549; MetaNetX MNXR95191

2. 4-Aminobutyraldehyde:nad[c]+ oxidoreductase (ABUTR), EC 1.2.1.3
   4-Aminobutanal + Water + Nicotinamide adenine dinucleotide phosphate ⇌ 4-Aminobutanoate + 2 proton + Nicotinamide adenine dinucleotide phosphate - reduced  (cytosol)
   Genes: WP_000115969.1 or WP_001521595.1 or WP_001075662.1 or WP_000153502.1
   MetaNetX MNXR14923

3. Aspartate 1-Decarboxylase (ASP1DC), EC 4.1.1.11, 4.1.1.15
   L-aspartate + proton → beta-alanine + Carbon dioxide  (cytosol)
   Genes: 1169340.3.342.peg
   Rhea 19500; KEGG R00489; MetaNetX MNXR96077

4. beta-Alanyl-N(pai)-methyl-L-histidine hydrolase (BAMHH)
   Anserine + Water ⇌ 3-Methylhistidine + beta-alanine  (cytosol)
   Genes: WP_000444561.1

5. N-(D-1-carboxyethyl)-beta-alanine:NAD+ oxidoreductase(beta-alanine-forming) (CEBALAOR)
   beta-Alanopine + Water + Nicotinamide adenine dinucleotide ⇌ beta-alanine + proton + Nicotinamide adenine dinucleotide - reduced + Pyruvate  (cytosol)
   Genes: WP_000624375.1 or WE9_RS24770

6. N-Acetyl-beta-alanine amidohydrolase (NABALAAH)
   Water + N-Acetyl-beta-alanine ⇌ Acetate + beta-alanine  (cytosol)
   Genes: WE9_RS05940 or WP_000271154.1 or WP_001521383.1

7. beta-Alanyl-CoA cmmonia-lyase (BACOAAL)
   beta-Alanyl-CoA ⇌ proton + Ammonium + acryloyl-CoA(4-)  (cytosol)
   Genes: WP_001230093.1 or WE9_RS10855

8. Beta-Aminopropion Aldehyde:NAD+ Oxidoreductase (BAMPPALDOX)
   beta-Aminopropion aldehyde + Water + Nicotinamide adenine dinucleotide → beta-alanine + 2 proton + Nicotinamide adenine dinucleotide - reduced  (cytosol)
   Genes: (WP_000153502.1 or WP_001075662.1 or WP_001521595.1 or WP_000115969.1) or WE9_RS00980
   MetaNetX MNXR95891